One subsystem of P1_B3 (Mvgnu/glyclact), a genome-scale metabolic model of an organism or community that the file does not name: 4 reactions and 6 genes.
The model file names no subsystems; reactions are grouped by the subsystem or pathway that their identifiers have in BiGG, VMH, KEGG or MetaCyc, so a group may be only a fragment of its pathway.

1. CELLBpts_2
   Cellobiose [extracellular space] + 2 H+ [cytosol] + Phosphoenolpyruvate [cytosol] → Cellobiose 6 phosphate C12H21O14P [cytosol] + Pyruvate [cytosol]
   Genes: BBFJKGGH_01052 or (BBFJKGGH_00383 and BBFJKGGH_00384) or (BBFJKGGH_00388 and BBFJKGGH_01052)

2. GLCADpts
   Alpha D-glucose [extracellular space] + Phosphoenolpyruvate [cytosol] → Alpha-D-glucose 6 phosphate [cytosol] + Pyruvate [cytosol]
   Genes: BBFJKGGH_04340

3. D-sorbitol transport via PEP:Pyr PTS
   Phosphoenolpyruvate [cytosol] + D-Sorbitol [extracellular space] → Pyruvate [cytosol] + D-Sorbitol 6-phosphate [cytosol]
   Genes: BBFJKGGH_04501

4. UACCpts
   H2O [cytosol] + Phosphoenolpyruvate [cytosol] + UDP-N-acetyl-3-O-(1-carboxyvinyl)-D-glucosamine [extracellular space] → 3 H+ [cytosol] + Phosphate [cytosol] + Pyruvate [cytosol] + UDP-N-acetyl-3-O-(1-carboxyvinyl)-D-glucosamine [cytosol]

Subsystem: PEP-dependent transporter